One subsystem of cobra_roundp3_ymodel (molecular-systems-biology/combined_thermo_13cmfa), a genome-scale metabolic model of an organism or community that the file does not name: 3 reactions.
The model file names no subsystems; reactions are grouped by the subsystem or pathway that their identifiers have in BiGG, VMH, KEGG or MetaCyc, so a group may be only a fragment of its pathway.

- glu-L + H2O + Nicotinamide adenine dinucleotide phosphate <-> 2-Oxoglutarate + Nicotinamide adenine dinucleotide phosphate - reduced + Ammonia + H+ in the mitochondrion. Glutamate dehydrogenase (NADP), mitochondrial (EC 1.4.1.13, 1.4.1.3, 1.4.1.4), no gene assigned.
- glu-L + H2O + Nicotinamide adenine dinucleotide phosphate <-> 2-Oxoglutarate + Nicotinamide adenine dinucleotide phosphate - reduced + Ammonia + H+ in the cytosol. Glutamate dehydrogenase (NADP) (EC 1.4.1.13, 1.4.1.3, 1.4.1.4), no gene assigned.
- ATP C10H12N5O13P3 + glu-L + Ammonia <-> ADP C10H12N5O10P2 + gln-L + Phosphate + 0.74 H+ in the cytosol. Glutamine synthetase (EC 6.3.1.2), no gene assigned.

Subsystem: Glutamate metabolism